Model Exported from COBRA Toolbox (emilpaulitz/PCM), a genome-scale metabolic model of an organism or community that the file does not name: subsystems with one or two reactions (part 3 of 3)

MetaCyc:salidroside biosynthesis
- NADH + H+, proton + 4-Hydroxyphenylacetaldehyde → NAD+ + 4-Hydroxyphenylethanol in the chloroplast. 4-hydroxyphenylethanol:NAD+ oxidoreductase (EC 1.1.1.90), encoded by lcl_NC_050097.1_prot_NP_001314840.1_2715 or lcl_NC_050100.1_prot_NP_001144211.1_4412 or lcl_NC_050100.1_prot_NP_001347532.1_4137 or lcl_NC_050101.1_prot_XP_008649107.1_2051 or lcl_NC_050105.1_prot_NP_001141086.1_2116. Evidence and GPR from Uniprot or BRENDA

Degradation of aromatic compounds
- NAD+ + 3,6-Dichloro-cis-1,2-dihydroxycyclohexa-3,5-diene → NADH + H+, proton + 3,6-Dichlorocatechol in the chloroplast. 3,6-dichloro-cis-1,2-dihydroxycyclohexa-3,5-diene:NAD+ oxidoreductase (EC 1.3.1.119), encoded by lcl_NC_050096.1_prot_NP_001288440.1_7431 or lcl_NC_050097.1_prot_NP_001147427.1_3114 or lcl_NC_050100.1_prot_NP_001288495.1_750. Evidence and GPR from Uniprot or BRENDA
- NADPH + O2, oxygen + H+, proton + 2,4-Dichlorophenol → H2O, water + NADP+ + 3,5-Dichlorocatechol in the chloroplast. 2,4-dichlorophenol,NADPH:oxygen oxidoreductase(6-hydroxylating) (EC 1.14.13.20), encoded by Potri.008G178400. Evidence and GPR from Uniprot or BRENDA

MetaCyc:cytokinin-O-glucosides biosynthesis
- UDP-Glucose + cis-Zeatin → Uridine diphosphate + H+, proton + O-beta-D-Glucopyranosyl-cis-zeatin in the chloroplast. UDP-glucose:cis-zeatin O-beta-D-glucosyltransferase (EC 2.4.1.215), encoded by lcl_NC_050096.1_prot_NP_001168993.1_1132 or lcl_NC_050096.1_prot_NP_001354257.1_1564 or lcl_NC_050096.1_prot_XP_008644254.1_1133 or lcl_NC_050102.1_prot_NP_001142118.1_2164. Evidence and GPR from Uniprot or BRENDA

Biosynthesis of unsaturated fatty acids
- NADPH + H+, proton + 3-Oxostearoyl-CoA → NADP+ + 3-Hydroxyoctadecanoyl-CoA in the chloroplast. 3-hydroxyoctadecanoyl-CoA:NADP+ oxidoreductase (EC 1.1.1.330), encoded by lcl_NC_050097.1_prot_NP_001314840.1_2715 or lcl_NC_050105.1_prot_NP_001141086.1_2116. Evidence and GPR from Uniprot or BRENDA

alpha-Linolenic acid metabolism
- 9(S)-HPOT → 9-Oxononanoic acid + 3,6-Nonadienal in the chloroplast. rxn07658, encoded by lcl_NC_050096.1_prot_NP_001145914.2_1223 or lcl_NC_050104.1_prot_NP_001105244.2_3564. Evidence and GPR from Uniprot or BRENDA
- 13(S)-HPOT → 3-Hexenal + 12-Oxo-9(Z)-dodecenoic acid in the chloroplast. rxn07660, encoded by lcl_NC_050096.1_prot_NP_001145914.2_1223 or lcl_NC_050104.1_prot_NP_001105244.2_3564. Evidence and GPR from Uniprot or BRENDA

MetaCyc:traumatin and (Z)-3-hexen-1-yl acetate biosynthesis
- 13(S)-HPOT → 3-Hexenal + 12-Oxo-9(Z)-dodecenoic acid in the chloroplast. rxn07660, encoded by lcl_NC_050096.1_prot_NP_001145914.2_1223 or lcl_NC_050104.1_prot_NP_001105244.2_3564. Evidence and GPR from Uniprot or BRENDA

Retinol metabolism
- NADP+ + Retinol → NADPH + H+, proton + Retinal in the chloroplast. retinol: NADP+ oxidoreductase (EC 1.1.1.300), encoded by lcl_NC_050099.1_prot_NP_001149089.1_4817. Evidence and GPR from Uniprot or BRENDA

MetaCyc:hexaprenyl diphosphate biosynthesis
- 3 H+, proton + 3 [PR0101] Isopentenyl_diphosphate + [PR010301] trans_trans-Farnesyl_diphosphate → 3 Diphosphate, Pyrophosphate + all-trans-Hexaprenyl diphosphate in the chloroplast. (2E,6E)-farnesyl-diphosphate:isopentenyl-diphosphate farnesyltranstransferase (adding 3 isopentenyl units) (EC 2.5.1.83), encoded by lcl_NC_050096.1_prot_NP_001347618.1_536 or lcl_NC_050096.1_prot_XP_008672980.1_537 or lcl_NC_050096.1_prot_XP_008673008.1_538 or lcl_NC_050099.1_prot_XP_008678518.1_1775 or lcl_NC_050101.1_prot_NP_001149100.1_4780. Evidence and GPR from Uniprot or BRENDA

MetaCyc:heptaprenyl diphosphate biosynthesis
- 3 H+, proton + 4 [PR0101] Isopentenyl_diphosphate + [PR010301] trans_trans-Farnesyl_diphosphate → 4 Diphosphate, Pyrophosphate + all-trans-Heptaprenyl diphosphate in the chloroplast. (2E,6E)-farnesyl-diphosphate:isopentenyl-diphosphate farnesyltranstransferase (adding 4 isopentenyl units) (EC 2.5.1.30), encoded by lcl_NC_050096.1_prot_NP_001347618.1_536 or lcl_NC_050096.1_prot_XP_008672980.1_537 or lcl_NC_050096.1_prot_XP_008673008.1_538 or lcl_NC_050099.1_prot_XP_008678518.1_1775 or lcl_NC_050101.1_prot_NP_001149100.1_4780. Evidence and GPR from Uniprot or BRENDA

Phosphonate and phosphinate metabolism
- 2-Phosphinomethylmalate → 3-Phosphinomethylmalate in the chloroplast. 2-phosphinomethylmalate hydro-lyase [3-phosphinomethylmalate-forming]; (EC 4.2.1.166), encoded by lcl_NC_050096.1_prot_NP_001348326.1_383 or lcl_NC_050097.1_prot_XP_008669746.1_3164 or lcl_NC_050097.1_prot_XP_008669747.1_3163 or lcl_NC_050097.1_prot_XP_008670444.1_5144 or lcl_NC_050097.1_prot_XP_008670445.1_5145 or lcl_NC_050097.1_prot_XP_020403985.1_3165 or lcl_NC_050099.1_prot_NP_001304293.1_905 or lcl_NC_050099.1_prot_XP_020406904.1_904 or lcl_NC_050104.1_prot_NP_001348335.1_4018 or lcl_NC_050105.1_prot_NP_001147431.1_1830 or lcl_NC_050105.1_prot_NP_001345302.1_1829 or lcl_NC_050105.1_prot_XP_020400623.1_1832 or lcl_NC_050105.1_prot_XP_020400624.1_1833 or lcl_NC_050105.1_prot_XP_035818926.1_1831. Evidence and GPR from Uniprot or BRENDA
- H2O, water + alpha-D-Ribose 1,2-cyclic phosphate 5-phosphate → D-Ribose 1,5-bisphosphate in the chloroplast. 5-phospho-alpha-D-ribose 1,2-cyclic phosphate 2-phosphohydrolase (alpha-D-ribose 1,5-bisphosphate-forming) (EC 3.1.4.55), encoded by Potri.003G040200 or Potri.011G081600 or Potri.003G036800. Evidence and GPR from Uniprot or BRENDA

Steroid degradation
- Adenosine 5-triphosphate + CoA + 3 H+, proton + 3-[(3aS,4S,7aS)-7a-Methyl-1,5-dioxo-octahydro-1H-inden-4-yl]propanoate → Diphosphate, Pyrophosphate + Adenosine 5-monophosphate + 3-[(3aS,4S,7aS)-7a-Methyl-1,5-dioxo-octahydro-1H-inden-4-yl]propanoyl-CoA in the chloroplast. 3-[(3aS,4S,7aS)-7a-methyl-1,5-dioxo-octahydro-1H-inden-4-yl]propanoate:CoA ligase (AMP-forming) (EC 6.2.1.41), encoded by lcl_NC_050096.1_prot_XP_008665752.1_8418 or lcl_NC_050099.1_prot_XP_008679622.1_4770 or lcl_NC_050099.1_prot_XP_020408418.1_4768 or lcl_NC_050099.1_prot_XP_035823407.1_4769 or lcl_NC_050103.1_prot_XP_008656971.1_4115 or lcl_NC_050103.1_prot_XP_008656972.1_4116 or lcl_NC_050105.1_prot_NP_001357658.1_3927 or lcl_NC_050105.1_prot_XP_008662512.1_386 or lcl_NC_050105.1_prot_XP_035819228.1_383 or lcl_NC_050105.1_prot_XP_035819229.1_384 or lcl_NC_050105.1_prot_XP_035819230.1_385. Evidence and GPR from Uniprot or BRENDA

MetaCyc:plastoquinol-9 biosynthesis I
- O2, oxygen + 3-(4-Hydroxyphenyl)pyruvate → CO2, carbon dioxide + Homogentisate in the chloroplast. 4-hydroxyphenylpyruvate:oxygen oxidoreductase (hydroxylating,decarboxylating); 1.13.11.27, encoded by AT1G06570.

Sesquiterpenoid and triterpenoid biosynthesis
- NAD+ + (2E,6E)-Farnesol → NADH + H+, proton + 2-trans,6-trans-Farnesal in the chloroplast. (2E,6E)-farnesol:NAD+ 1-oxidoreductase (EC 1.1.1.354), encoded by GRMZM5G836994_T01.CDS. Evidence and GPR from Uniprot or BRENDA

MetaCyc:octaprenyl diphosphate biosynthesis
- 3 H+, proton + 5 [PR0101] Isopentenyl_diphosphate + [PR010301] trans_trans-Farnesyl_diphosphate → 5 Diphosphate, Pyrophosphate + all-trans-Octaprenyl diphosphate in the chloroplast. (2E,6E)-farnesyl-diphosphate:isopentenyl-diphosphate farnesyltranstransferase (adding 5 isopentenyl units) (EC 2.5.1.90), encoded by GRMZM2G112728_T05.CDS or GRMZM2G163809_T05.CDS or GRMZM2G112728_T03.CDS or GRMZM2G115077_T01.CDS or GRMZM2G112728_T01.CDS or GRMZM2G163809_T03.CDS or GRMZM2G163809_T06.CDS or GRMZM2G112728_T06.CDS or GRMZM2G112728_T04.CDS or GRMZM2G163809_T04.CDS or GRMZM2G112728_T02.CDS or GRMZM2G163809_T01.CDS or GRMZM2G163809_T02.CDS. Evidence and GPR from Uniprot or BRENDA

Styrene degradation
- 2 H+, proton + Fumarate + Acetoacetate → H2O, water + 4-Fumarylacetoacetate in the chloroplast. 4-fumarylacetoacetate fumarylhydrolase (EC 3.7.1.2), encoded by GRMZM2G177937_T02.CDS or GRMZM2G177937_T01.CDS or GRMZM2G177937_T03.CDS or GRMZM2G088305_T01.CDS or GRMZM2G029566_T02.CDS or GRMZM2G093359_T02.CDS or GRMZM2G029566_T01.CDS or GRMZM2G093359_T01.CDS or GRMZM2G029566_T03.CDS. Evidence and GPR from Uniprot or BRENDA
- H2O, water + H+, proton + Acrylamide → Ammonia + Acrylic acid in the chloroplast. AMID5 (EC 3.5.1.4), encoded by GRMZM2G022192_T01.CDS or GRMZM5G819320_T01.CDS or GRMZM2G022192_T03.CDS or GRMZM5G819320_T02.CDS or GRMZM2G022192_T02.CDS or GRMZM2G443495_T02.CDS or GRMZM2G053466_T07.CDS or GRMZM2G169087_T01.CDS or GRMZM2G117614_T01.CDS or GRMZM2G053466_T08.CDS or GRMZM2G117614_T04.CDS or GRMZM2G111309_T01.CDS or GRMZM2G053466_T04.CDS or GRMZM2G443495_T04.CDS or GRMZM2G443495_T05.CDS or GRMZM2G159542_T02.CDS or GRMZM2G117614_T03.CDS or GRMZM2G443495_T01.CDS or GRMZM2G053466_T03.CDS or GRMZM2G159542_T01.CDS or GRMZM2G053466_T01.CDS or GRMZM2G053466_T02.CDS or GRMZM2G103825_T01.CDS or GRMZM2G023023_T01.CDS or GRMZM2G053466_T06.CDS or GRMZM2G443495_T03.CDS or GRMZM2G117614_T02.CDS or GRMZM2G053466_T05.CDS. Evidence and GPR from Uniprot or BRENDA

MetaCyc:L-arginine degradation X (arginine monooxygenase pathway)
- H2O, water + H+, proton + 4-Guanidinobutanamide → Ammonia + 4-Guanidinobutanoate in the chloroplast. 4-guanidinobutanamide amidohydrolase (EC 3.5.1.4), encoded by GRMZM2G022192_T01.CDS or GRMZM5G819320_T01.CDS or GRMZM2G022192_T03.CDS or GRMZM5G819320_T02.CDS or GRMZM2G022192_T02.CDS or GRMZM2G443495_T02.CDS or GRMZM2G053466_T07.CDS or GRMZM2G169087_T01.CDS or GRMZM2G117614_T01.CDS or GRMZM2G053466_T08.CDS or GRMZM2G117614_T04.CDS or GRMZM2G111309_T01.CDS or GRMZM2G053466_T04.CDS or GRMZM2G443495_T04.CDS or GRMZM2G443495_T05.CDS or GRMZM2G159542_T02.CDS or GRMZM2G117614_T03.CDS or GRMZM2G443495_T01.CDS or GRMZM2G053466_T03.CDS or GRMZM2G159542_T01.CDS or GRMZM2G053466_T01.CDS or GRMZM2G053466_T02.CDS or GRMZM2G103825_T01.CDS or GRMZM2G023023_T01.CDS or GRMZM2G053466_T06.CDS or GRMZM2G443495_T03.CDS or GRMZM2G117614_T02.CDS or GRMZM2G053466_T05.CDS. Evidence and GPR from Uniprot or BRENDA

MetaCyc:indole-3-acetate biosynthesis II
- H2O, water + H+, proton + (Indol-3-yl)acetamide → Ammonia + Indole-3-acetate in the chloroplast. indole-3-acetamide amidohydrolase (EC 3.5.1.4), encoded by GRMZM2G022192_T01.CDS or GRMZM5G819320_T01.CDS or GRMZM2G022192_T03.CDS or GRMZM5G819320_T02.CDS or GRMZM2G022192_T02.CDS or GRMZM2G443495_T02.CDS or GRMZM2G053466_T07.CDS or GRMZM2G169087_T01.CDS or GRMZM2G117614_T01.CDS or GRMZM2G053466_T08.CDS or GRMZM2G117614_T04.CDS or GRMZM2G111309_T01.CDS or GRMZM2G053466_T04.CDS or GRMZM2G443495_T04.CDS or GRMZM2G443495_T05.CDS or GRMZM2G159542_T02.CDS or GRMZM2G117614_T03.CDS or GRMZM2G443495_T01.CDS or GRMZM2G053466_T03.CDS or GRMZM2G159542_T01.CDS or GRMZM2G053466_T01.CDS or GRMZM2G053466_T02.CDS or GRMZM2G103825_T01.CDS or GRMZM2G023023_T01.CDS or GRMZM2G053466_T06.CDS or GRMZM2G443495_T03.CDS or GRMZM2G117614_T02.CDS or GRMZM2G053466_T05.CDS. Evidence and GPR from Uniprot or BRENDA

MetaCyc:pyrimidine deoxyribonucleotides dephosphorylation
- H2O, water + H+, proton + dUTP → Diphosphate, Pyrophosphate + dUMP in the chloroplast. dUTP nucleotidohydrolase (EC 3.6.1.23), encoded by unknown gene. Evidence and GPR from Uniprot or BRENDA

MetaCyc:1D-myo-inositol hexakisphosphate biosynthesis III (Spirodela polyrrhiza)
- Adenosine 5-triphosphate + H+, proton + myo-Inositol → Adenosine 5-diphosphate + 1D-myo-Inositol 3-phosphate in the chloroplast. ATP:1D-myo-inositol 3-phosphotransferase; (EC 2.7.1.64), encoded by unknown gene. Evidence and GPR from Uniprot or BRENDA

MetaCyc:uracil degradation I (reductive)
- H2O, water + 5,6-Dihydrouracil ⇌ 3-Ureidopropionate in the chloroplast. 5,6-dihydrouracil amidohydrolase (EC 3.5.2.2), encoded by unknown gene. Evidence and GPR from Uniprot or BRENDA
- H2O, water + H+, proton + 3-Ureidopropionate → CO2, carbon dioxide + Ammonia + beta-Alanine in the chloroplast. 3-ureidopropanoate amidohydrolase (EC 3.5.1.6), encoded by unknown gene. Evidence and GPR from Uniprot or BRENDA

MetaCyc:UDP-beta-L-arabinose biosynthesis I (from UDP-alpha-D-xylose)
- UDP-L-arabinose ⇌ UDP-D-xylose in the chloroplast. UDP-L-arabinose 4-epimerase (EC 5.1.3.5), encoded by Potri.016G020000 or Potri.011G156100 or Potri.001G459700 or Potri.006G022000. Evidence and GPR from Uniprot or BRENDA

MetaCyc:tetrahydrofolate biosynthesis I
- 4-Aminobenzoate; p-ABA + 6-Hydroxymethyl-7,8-dihydropterin diphosphate → Diphosphate, Pyrophosphate + 3 H+, proton + Dihydropteroate in the chloroplast. (7,8-dihydropterin-6-yl)methyl diphosphate:4-aminobenzoate 2-amino-4-hydroxy-7,8-dihydropteridine-6-methenyltransferase (EC 2.5.1.15), no gene assigned. Evidence and GPR from Uniprot or BRENDA

MetaCyc:mannitol biosynthesis
- NADPH + 3 H+, proton + D-Mannose 6-phosphate → NADP+ + D-Mannitol 1-phosphate in the chloroplast. D-mannitol-1-phosphate:NADP+ 6-oxidoreductase (EC 1.1.1.224), encoded by Potri.014G144700 or Potri.009G125100. Evidence and GPR from Uniprot or BRENDA
- 2 H+, proton + D-Mannose 6-phosphate → D-Fructose 6-phosphate in the chloroplast. D-mannose-6-phosphate aldose-ketose-isomerase (EC 5.3.1.8), encoded by Potri.004G099100 or Potri.017G115500. Evidence and GPR from Uniprot or BRENDA

MetaCyc:UDP-alpha-D-galacturonate biosynthesis I (from UDP-D-glucuronate)
- UDP-glucuronate ⇌ UDP-D-galacturonate in the chloroplast. UDP-glucuronate 4-epimerase (EC 5.1.3.6), encoded by Potri.006G178500 or Potri.002G116800 or Potri.002G146500 or Potri.001G320000 or Potri.014G068400 or Potri.003G114600 or Potri.018G100400 or Potri.012G128200 or Potri.017G059100. Evidence and GPR from Uniprot or BRENDA

Steroid biosynthesis
- S-Adenosylmethionine + Zymosterol → Adenosylhomocysteine + H+, proton + Fecosterol in the chloroplast. S-adenosyl-L-methionine:zymosterol C-methyltransferase (EC 2.1.1.41), encoded by Potri.015G088400 or Potri.003G102400 or Potri.003G102600 or Potri.007G123500 or Potri.010G052100 or Potri.010G185000 or Potri.001G131400 or Potri.008G181800 or Potri.001G263700 or Potri.009G058600 or Potri.016G056001 or Potri.006G050500. Evidence and GPR from Uniprot or BRENDA
- NADPH + H+, proton + 5alpha-Cholesta-7,24-dien-3beta-ol → NADP+ + Lathosterol in the chloroplast. lanosterol D24-reductase (EC 1.3.1.72), encoded by Potri.008G084800 or Potri.010G170000. Evidence and GPR from Uniprot or BRENDA

MetaCyc:phosphatidylethanolamine biosynthesis II
- Adenosine 5-triphosphate + H+, proton + Ethanolamine → Adenosine 5-diphosphate + Ethanolamine phosphate in the chloroplast. ATP:ethanolamine O-phosphotransferase (EC 2.7.1.82), encoded by Potri.002G063700 or Potri.005G197500 or Potri.003G193000 or Potri.001G032000 or Potri.006G120700. Evidence and GPR from Uniprot or BRENDA

MetaCyc:pyrimidine ribonucleosides salvage I
- H2O, water + H+, proton + Cytidine → Ammonia + Uridine in the chloroplast. cytidine aminohydrolase (EC 3.5.4.5), encoded by Potri.006G150600 or Potri.018G066400. Evidence and GPR from Uniprot or BRENDA

MetaCyc:pyrimidine ribonucleosides salvage II
- H2O, water + H+, proton + Cytidine → Ammonia + Uridine in the chloroplast. cytidine aminohydrolase (EC 3.5.4.5), encoded by Potri.006G150600 or Potri.018G066400. Evidence and GPR from Uniprot or BRENDA

MetaCyc:UDP-alpha-D-xylose biosynthesis
- UDP-glucuronate → CO2, carbon dioxide + UDP-D-xylose in the chloroplast. UDP-D-glucuronate carboxy-lyase (UDP-D-xylose-forming) (EC 4.1.1.35), encoded by Potri.004G189900 or Potri.009G150600 or Potri.014G129200 or Potri.002G204400 or Potri.016G080500 or Potri.008G053100 or Potri.006G214000 or Potri.001G237200 or Potri.010G207200. Evidence and GPR from Uniprot or BRENDA

MetaCyc:urea degradation II
- H2O, water + 2 H+, proton + Urea → CO2, carbon dioxide + 2 Ammonia in the chloroplast. urea amidohydrolase (EC 3.5.1.5), encoded by Potri.008G177900. Evidence and GPR from Uniprot or BRENDA

MetaCyc:pseudouridine degradation
- Adenosine 5-triphosphate + H+, proton + Pseudouridine → Adenosine 5-diphosphate + Pseudouridine 5'-phosphate in the chloroplast. ATP:pseudouridine 5'-phosphotransferase (EC 2.7.1.83), encoded by Potri.004G151600 or Potri.004G152100. Evidence and GPR from Uniprot or BRENDA
- 2 H+, proton + Uracil + D-Ribose 5-phosphate ⇌ H2O, water + Pseudouridine 5'-phosphate in the chloroplast. uracil hydro-lyase (adding D-ribose 5-phosphate;pseudouridine-5'-phosphate-forming) (EC 4.2.1.70), encoded by Potri.013G154200 or Potri.009G048600 or Potri.002G014366 or Potri.005G199300 or Potri.002G014432 or Potri.005G247000 or Potri.001G254001. Evidence and GPR from Uniprot or BRENDA

MetaCyc:GDP-L-fucose biosynthesis II (from L-fucose)
- Adenosine 5-triphosphate + H+, proton + L-Fucose → Adenosine 5-diphosphate + L-Fucose 1-phosphate in the chloroplast. ATP:L-fucose 1-phosphotransferase (EC 2.7.1.52), encoded by Potri.002G174800 or Potri.014G101400. Evidence and GPR from Uniprot or BRENDA

MetaCyc:allantoin degradation to glyoxylate II
- H2O, water + H+, proton + (S)-Ureidoglycine → Ammonia + (S)-Ureidoglycolate in the chloroplast. ureidoglycine aminohydrolase; (EC 3.5.3.26), encoded by Potri.001G150800 or Potri.003G083600. Evidence and GPR from Uniprot or BRENDA
- H2O, water + 2 H+, proton + (S)-Ureidoglycolate → CO2, carbon dioxide + 2 Ammonia + Glyoxylate in the chloroplast. (S)-ureidoglycolate amidohydrolase (decarboxylating) (EC 3.5.1.116), encoded by Potri.010G076100. Evidence and GPR from Uniprot or BRENDA

MetaCyc:VTC2 cycle
- D-Mannose 1-phosphate + GDP-L-galactose → beta-L-Galactose 1-phosphate + GDP-mannose in the chloroplast. GDP-beta-L-galactose:hexose 1-phosphate guanylyltransferase (EC 2.7.7.69), encoded by Potri.001G355600 or Potri.011G087200 or Potri.017G126100. Evidence and GPR from Uniprot or BRENDA

MetaCyc:biotin biosynthesis from 8-amino-7-oxononanoate I
- S-Adenosylmethionine + 8-Amino-7-oxononanoate ⇌ S-Adenosyl-4-methylthio-2-oxobutanoate + 7,8-Diaminononanoate in the chloroplast. S-adenosyl-L-methionine:8-amino-7-oxononanoate aminotransferase (EC 2.6.1.62), encoded by Potri.006G170400 or Potri.018G095601. Evidence and GPR from Uniprot or BRENDA
- Adenosine 5-triphosphate + CO2, carbon dioxide + 7,8-Diaminononanoate → Adenosine 5-diphosphate + Orthophosphate + 2 H+, proton + Dethiobiotin in the chloroplast. 7,8-diaminononanoate:carbon-dioxide cyclo-ligase (EC 6.3.3.3), encoded by Potri.006G170400 or Potri.018G095601. Evidence and GPR from Uniprot or BRENDA

MetaCyc:UDP-alpha-D-galacturonate biosynthesis II (from D-galacturonate)
- Adenosine 5-triphosphate + H+, proton + D-Galacturonate → Adenosine 5-diphosphate + 1-Phospho-alpha-D-galacturonate in the chloroplast. ATP:D-galacturonate 1-phosphotransferase (EC 2.7.1.44), encoded by Potri.018G132300 or Potri.006G070500. Evidence and GPR from Uniprot or BRENDA

Polyketide sugar unit biosynthesis
- dTDP-4-oxo-6-deoxy-D-glucose → dTDP-4-dehydro-beta-L-rhamnose in the chloroplast. dTDP-4-dehydro-6-deoxy-alpha-D-glucose 3,5-epimerase; (EC 5.1.3.13), encoded by Potri.001G112000 or Potri.003G120000 or Potri.018G008800. Evidence and GPR from Uniprot or BRENDA
- NADPH + H+, proton + dTDP-4-dehydro-beta-L-rhamnose → NADP+ + dTDP-L-rhamnose in the chloroplast. dTDP-beta-L-rhamnose:NADP+ 4-oxidoreductase; (EC 1.1.1.133), encoded by Potri.001G112000 or Potri.003G120000 or Potri.018G008800. Evidence and GPR from Uniprot or BRENDA

MetaCyc:6-hydroxymethyl-dihydropterin diphosphate biosynthesis I
- H2O, water + 7,8-Dihydroneopterin 3'-triphosphate → Diphosphate, Pyrophosphate + 3 H+, proton + Dihydroneopterin phosphate in the chloroplast. 7,8-dihydroneopterin 3'-triphosphate diphosphohydrolase (EC 3.6.1.67), encoded by Potri.008G114300 or Potri.008G114400 or Potri.010G131700. Evidence and GPR from Uniprot or BRENDA
- 7,8-Dihydroneopterin → 6-(Hydroxymethyl)-7,8-dihydropterin + Glycolaldehyde in the chloroplast. 7,8-dihydroneopterin glycolaldehyde-lyase [6-(hydroxymethyl)-7,8-dihydropterin-forming] (EC 4.1.2.25), encoded by Potri.016G067200. Evidence and GPR from Uniprot or BRENDA

Steroid hormone biosynthesis
- NADP+ + Estradiol-17beta ⇌ NADPH + H+, proton + Estrone in the chloroplast. estradiol-17beta:NADP+ 17-oxidoreductase (EC 1.1.1.51, 1.1.1.62), encoded by Potri.005G136200 or Potri.019G114100 or Potri.014G185500 or Potri.T049500 or Potri.007G040900 or Potri.019G073200 or Potri.T163600 or Potri.016G048800 or Potri.012G101900 or Potri.013G100200 or Potri.016G048900 or Potri.015G099900 or Potri.015G100101 or Potri.015G100000 or Potri.T163700 or Potri.012G102000. Evidence and GPR from Uniprot or BRENDA

Phenylpropanoid biosynthesis
- H2O, water + Sinapine → Choline + Sinapate in the chloroplast. sinapoylcholine sinapohydrolase (EC 3.1.1.49), encoded by Potri.004G054300 or Potri.011G064100 or Potri.T102501 or Potri.005G053100 or Potri.004G054400 or Potri.T143700 or Potri.T143600 or Potri.015G089700. Evidence and GPR from Uniprot or BRENDA
- H2O, water + Coniferin → Glucose + Coniferyl alcohol in the chloroplast. coniferin beta-D-glucosidase (EC 3.2.1.126), no gene assigned. Evidence and GPR from Uniprot or BRENDA

Anthocyanin biosynthesis
- UDP-Glucose + Cyanidin → Uridine diphosphate + H+, proton + Cyanidin 3-O-glucoside in the chloroplast. UDP-glucose:anthocyanidin 3-O-D-glucosyltransferase (EC 2.4.1.115), encoded by Potri.006G007300 or Potri.016G017400 or Potri.016G017166 or Potri.007G030300 or Potri.007G030200 or Potri.019G090400 or Potri.013G143900 or Potri.018G096000 or Potri.006G007501 or Potri.014G041800 or Potri.007G029800 or Potri.006G179700 or Potri.006G007100 or Potri.013G118700 or Potri.006G007200 or Potri.007G030500 or Potri.006G007700 or Potri.006G171000 or Potri.007G030400 or Potri.014G026300 or Potri.009G133300 or Potri.009G078400. Evidence and GPR from Uniprot or BRENDA

MetaCyc:anthocyanidin modification (Arabidopsis)
- UDP-Glucose + Cyanidin → Uridine diphosphate + H+, proton + Cyanidin 3-O-glucoside in the chloroplast. UDP-glucose:anthocyanidin 3-O-D-glucosyltransferase (EC 2.4.1.115), encoded by Potri.006G007300 or Potri.016G017400 or Potri.016G017166 or Potri.007G030300 or Potri.007G030200 or Potri.019G090400 or Potri.013G143900 or Potri.018G096000 or Potri.006G007501 or Potri.014G041800 or Potri.007G029800 or Potri.006G179700 or Potri.006G007100 or Potri.013G118700 or Potri.006G007200 or Potri.007G030500 or Potri.006G007700 or Potri.006G171000 or Potri.007G030400 or Potri.014G026300 or Potri.009G133300 or Potri.009G078400. Evidence and GPR from Uniprot or BRENDA

MetaCyc:allantoin degradation to ureidoglycolate I (urea producing)
- H2O, water + (S)-Allantoin → Allantoate in the chloroplast. (S)-allantoin amidohydrolase (EC 3.5.2.5), encoded by Potri.004G041800 or Potri.011G051100. Evidence and GPR from Uniprot or BRENDA
- H2O, water + Allantoate → Urea + (S)-Ureidoglycolate in the chloroplast. allantoate amidinohydrolase (EC 3.5.3.4), no gene assigned. Evidence and GPR from Uniprot or BRENDA

MetaCyc:GDP-L-fucose biosynthesis I (from GDP-D-mannose)
- GDP-mannose → H2O, water + GDP-4-dehydro-6-deoxy-D-mannose in the chloroplast. GDP-alpha-D-mannose 4,6-hydro-lyase (GDP-4-dehydro-alpha-D-rhamnose-forming); (EC 4.2.1.47), encoded by Potri.005G116200 or Potri.007G013900. Evidence and GPR from Uniprot or BRENDA

MetaCyc:gamma-glutamyl cycle
- 2 H2O, water + Adenosine 5-triphosphate + 5-Oxoproline → Adenosine 5-diphosphate + Orthophosphate + Glutamate + 2 H+, proton in the chloroplast. 5-oxo-L-proline amidohydrolase (ATP-hydrolysing) (EC 3.5.2.9), encoded by Potri.017G124400 or Potri.004G091000. Evidence and GPR from Uniprot or BRENDA

MetaCyc:L-asparagine degradation I
- H2O, water + L-Asparagine → Ammonia + Aspartate in the chloroplast. L-asparagine amidohydrolase (EC 3.5.1.1, 3.5.1.38, 3.5.5.4), encoded by Potri.004G199600 or Potri.006G207700 or Potri.009G161001 or Potri.016G074200 or Potri.002G122900 or Potri.014G080600 or Potri.012G063400 or Potri.014G022900. Evidence and GPR from Uniprot or BRENDA

MetaCyc:guanine and guanosine salvage III
- Adenosine 5-triphosphate + H+, proton + Guanosine → Adenosine 5-diphosphate + GMP in the chloroplast. ATP:guanosine 5'-phosphotransferase (EC 2.7.1.73), no gene assigned. Evidence and GPR from Uniprot or BRENDA

MetaCyc:4-aminobutanoate degradation I
- H2O, water + NAD+ + Succinate semialdehyde → NADH + H+, proton + Succinate in the chloroplast. succinate-semialdehyde:NAD+ oxidoreductase (EC 1.2.1.16, 1.2.1.24), encoded by Potri.016G102000 or Potri.010G174000 or Potri.008G081900. Evidence and GPR from Uniprot or BRENDA
- alpha-Ketoglutarate, 2-Oxoglutarate + H+, proton + 4-Aminobutanoate ⇌ Glutamate + Succinate semialdehyde in the chloroplast. 4-aminobutanoate:2-oxoglutarate aminotransferase (EC 2.6.1.19), encoded by Potri.016G018500 or Potri.006G020900. Evidence and GPR from Uniprot or BRENDA

MetaCyc:4-aminobutanoate degradation IV
- H2O, water + NAD+ + Succinate semialdehyde → NADH + H+, proton + Succinate in the chloroplast. succinate-semialdehyde:NAD+ oxidoreductase (EC 1.2.1.16, 1.2.1.24), encoded by Potri.016G102000 or Potri.010G174000 or Potri.008G081900. Evidence and GPR from Uniprot or BRENDA

MetaCyc:pyruvate fermentation to (S)-lactate
- NAD+ + (S)-Lactate ⇌ NADH + Pyruvate + 2 H+, proton in the chloroplast. (S)-lactate:NAD+ oxidoreductase (EC 1.1.1.27), encoded by Potri.003G111200 or Potri.001G122400. Evidence and GPR from Uniprot or BRENDA

MetaCyc:pyrimidine deoxyribonucleosides salvage
- H2O, water + H+, proton + Deoxycytidine → Ammonia + Deoxyuridine in the chloroplast. deoxycytidine aminohydrolase (EC 3.5.4.5), encoded by Potri.006G150600 or Potri.018G066400. Evidence and GPR from Uniprot or BRENDA

MetaCyc:S-methyl-5'-thioadenosine degradation I
- H2O, water + 5'-Methylthioadenosine → Adenine + 5-Methylthio-D-ribose in the chloroplast. methylthioadenosine methylthioribohydrolase (EC 3.2.2.16, 3.2.2.9), encoded by Potri.004G167200 or Potri.019G050200. Evidence and GPR from Uniprot or BRENDA
- Adenosine 5-triphosphate + H+, proton + 5-Methylthio-D-ribose → Adenosine 5-diphosphate + S-Methyl-5-thio-D-ribose 1-phosphate in the chloroplast. ATP:S5-methyl-5-thio-D-ribose 1-phosphotransferase (EC 2.7.1.100), encoded by Potri.009G094800 or Potri.001G299700. Evidence and GPR from Uniprot or BRENDA

MetaCyc:heme a biosynthesis
- H2O, water + 2 H+, proton + [PR010301] trans_trans-Farnesyl_diphosphate + Heme → Diphosphate, Pyrophosphate + Heme O in the chloroplast. (2E,6E)-farnesyl-diphosphate:protoheme IX farnesyltranstransferase (EC 2.5.1.141), encoded by Potri.002G216100. Evidence and GPR from Uniprot or BRENDA

Lipopolysaccharide biosynthesis
- H2O, water + UDP-3-O-(3-hydroxytetradecanoyl)-N-acetylglucosamine → Acetate + H+, proton + UDP-3-O-(3-hydroxytetradecanoyl)-D-glucosamine in the chloroplast. UDP-3-O-[(3R)-3-hydroxymyristoyl]-N-acetylglucosamine amidohydrolase (EC 3.5.1.108), encoded by Potri.010G106400 or Potri.T177300. Evidence and GPR from Uniprot or BRENDA

MetaCyc:fructose 2,6-bisphosphate biosynthesis
- Adenosine 5-triphosphate + H+, proton + D-Fructose 6-phosphate → Adenosine 5-diphosphate + beta-D-Fructose 2,6-bisphosphate in the chloroplast. ATP:D-fructose-6-phosphate 2-phosphotransferase (EC 2.7.1.105), encoded by Potri.014G145900 or Potri.005G037900 or Potri.001G279100 or Potri.009G073800. Evidence and GPR from Uniprot or BRENDA

MetaCyc:cyanide degradation
- Cysteine + Hydrogen cyanide ⇌ H+, proton + Hydrosulfide + 3-Cyano-L-alanine in the chloroplast. L-cysteine hydrogen-sulfide-lyase (adding HCN) (EC 4.4.1.9), encoded by Potri.002G160800 or Potri.014G086300. Evidence and GPR from Uniprot or BRENDA

MetaCyc:cyanide detoxification I
- Cysteine + Hydrogen cyanide ⇌ H+, proton + Hydrosulfide + 3-Cyano-L-alanine in the chloroplast. L-cysteine hydrogen-sulfide-lyase (adding HCN) (EC 4.4.1.9), encoded by Potri.002G160800 or Potri.014G086300. Evidence and GPR from Uniprot or BRENDA
- H2O, water + 3-Cyano-L-alanine → L-Asparagine in the chloroplast. L-asparagine hydro-lyase (3-cyanoalanine-forming) (EC 3.5.5.4, 4.2.1.65), encoded by Potri.004G199600 or Potri.006G207700 or Potri.009G161001 or Potri.016G074200. Evidence and GPR from Uniprot or BRENDA

MetaCyc:cinnamate esters biosynthesis
- UDP-Glucose + trans-Cinnamate → Uridine diphosphate + H+, proton + trans-Cinnamoyl beta-D-glucoside in the chloroplast. UDPglucose:trans-cinnamate beta-D-glucosyltransferase (EC 2.4.1.177), encoded by Potri.001G303400 or Potri.009G099100 or Potri.001G303801 or Potri.001G303500 or Potri.007G049600 or Potri.009G095500 or Potri.005G008100 or Potri.001G303700 or Potri.001G303000 or Potri.009G098966 or Potri.005G036100 or Potri.009G098400 or Potri.001G303600 or Potri.014G024900 or Potri.001G303200 or Potri.001G302300 or Potri.001G302400 or Potri.009G099032 or Potri.001G303300. Evidence and GPR from Uniprot or BRENDA

MetaCyc:D-mannose degradation I
- 2 H+, proton + D-Mannose 6-phosphate → D-Fructose 6-phosphate in the chloroplast. D-mannose-6-phosphate aldose-ketose-isomerase (EC 5.3.1.8), encoded by Potri.004G099100 or Potri.017G115500. Evidence and GPR from Uniprot or BRENDA

MetaCyc:coniferin metabolism
- H2O, water + Coniferin → Glucose + Coniferyl alcohol in the chloroplast. coniferin beta-D-glucosidase (EC 3.2.1.126), no gene assigned. Evidence and GPR from Uniprot or BRENDA

MetaCyc:glycerol degradation I
- Adenosine 5-triphosphate + Glycerol ⇌ Adenosine 5-diphosphate + H+, proton + sn-Glycerol 3-phosphate in the chloroplast. ATP:glycerol 3-phosphotransferase (EC 2.7.1.30), encoded by Potri.009G122300 or Potri.003G030900. Evidence and GPR from Uniprot or BRENDA

MetaCyc:UDP-beta-L-rhamnose biosynthesis
- UDP-Glucose + 2 H+, proton → H2O, water + UDP-4-dehydro-6-deoxy-D-glucose in the chloroplast. UDP-glucose 4,6-hydro-lyase (UDP-4-dehydro-6-deoxy-D-glucose-forming) (EC 4.2.1.76), encoded by Potri.001G383500 or Potri.011G103700 or Potri.006G272700. Evidence and GPR from Uniprot or BRENDA

MetaCyc:L-serine biosynthesis II
- Pyruvate + Serine + H+, proton ⇌ L-Alanine + Hydroxypyruvate in the chloroplast. L-serine:pyruvate aminotransferase (EC 2.6.1.51), encoded by Potri.001G253300 or Potri.009G047700. Evidence and GPR from Uniprot or BRENDA

MetaCyc:UDP-alpha-D-glucuronate biosynthesis (from myo-inositol)
- Adenosine 5-triphosphate + H+, proton + D-Glucuronate → Adenosine 5-diphosphate + D-Glucuronate 1-phosphate in the chloroplast. ATP:D-glucuronate 1-phosphotransferase (EC 2.7.1.43), encoded by Potri.001G343400. Evidence and GPR from Uniprot or BRENDA

MetaCyc:glycine biosynthesis
- L-Threonine ⇌ Glycine + Acetaldehyde in the chloroplast. L-threonine acetaldehyde-lyase (glycine-forming) (EC 4.1.2.48, 4.1.2.5), encoded by Potri.013G046400 or Potri.019G018500. Evidence and GPR from Uniprot or BRENDA

MetaCyc:UDP-alpha-D-glucuronate biosynthesis (from UDP-glucose)
- H2O, water + 2 NAD+ + UDP-Glucose → 2 NADH + UDP-glucuronate in the chloroplast. UDP-glucose:NAD+ 6-oxidoreductase (EC 1.1.1.22), encoded by Potri.008G094300 or Potri.010G159800 or Potri.017G092000 or Potri.004G118600. Evidence and GPR from Uniprot or BRENDA

MetaCyc:sphingolipid biosynthesis (plants)
- Adenosine 5-triphosphate + H+, proton + Sphinganine → Adenosine 5-diphosphate + Sphinganine 1-phosphate in the chloroplast. ATP:sphinganine 1-phosphotransferase (EC 2.7.1.91), encoded by Potri.010G255600 or Potri.011G043500 or Potri.008G002100. Evidence and GPR from Uniprot or BRENDA

Sphingolipid metabolism
- Adenosine 5-triphosphate + H+, proton + Sphinganine → Adenosine 5-diphosphate + Sphinganine 1-phosphate in the chloroplast. ATP:sphinganine 1-phosphotransferase (EC 2.7.1.91), encoded by Potri.010G255600 or Potri.011G043500 or Potri.008G002100. Evidence and GPR from Uniprot or BRENDA
- Sphinganine 1-phosphate → Hexadecanal + Ethanolamine phosphate in the chloroplast. sphinganine-1-phosphate pamlmitaldehyde-lyase (EC 4.1.2.27), encoded by Potri.003G168801 or Potri.001G059000. Evidence and GPR from Uniprot or BRENDA